A KEGG organism pathway
Organism: Commensalibacter melissae ESL0284 (Prokaryotes > Bacteria > Alphaproteobacteria > Commensalibacter) (part 2 of 2)
The steps and any description are KEGG's general ones. This genome's genes are matched to them by orthology.

Reaction sequence 13 (genes listed for only part of it)
2) 2,5-Diamino-6-(5-phospho-D-ribosylamino)pyrimidin-4(3H)-one => 5-Amino-6-(5'-phosphoribosylamino)uracil. 2,5-Diamino-6-(5-phospho-D-ribosylamino)pyrimidin-4(3H)-one + H2O <=> 5-Amino-6-(5'-phosphoribosylamino)uracil + Ammonia (R03459, EC 3.5.4.26). Catalysed by diaminohydroxyphosphoribosylaminopyrimidine deaminase / 5-amino-6-(5-phosphoribosylamino)uracil reductase: ribD (GN303_02290).
3) 5-Amino-6-(5'-phosphoribosylamino)uracil => 5-Amino-6-(5'-phospho-D-ribitylamino)uracil. 5-Amino-6-(5'-phospho-D-ribitylamino)uracil + NADP+ <=> 5-Amino-6-(5'-phosphoribosylamino)uracil + NADPH + H+ (R03458, EC 1.1.1.193). Catalysed by diaminohydroxyphosphoribosylaminopyrimidine deaminase / 5-amino-6-(5-phosphoribosylamino)uracil reductase: ribD.
4) 5-Amino-6-(5'-phospho-D-ribitylamino)uracil => 5-Amino-6-(1-D-ribitylamino)uracil. Reaction R07280. No gene is listed for this step.
5) New starting compound: D-Ribulose 5-phosphate => L-3,4-Dihydroxybutan-2-one 4-phosphate. D-Ribulose 5-phosphate <=> L-3,4-Dihydroxybutan-2-one 4-phosphate + Formate (R07281, EC 4.1.99.12). Catalysed by 3,4-dihydroxy 2-butanone 4-phosphate synthase / GTP cyclohydrolase II: ribB.
6) 5-Amino-6-(1-D-ribitylamino)uracil + L-3,4-Dihydroxybutan-2-one 4-phosphate => 6,7-Dimethyl-8-(D-ribityl)lumazine. 5-Amino-6-(1-D-ribitylamino)uracil + L-3,4-Dihydroxybutan-2-one 4-phosphate <=> 6,7-Dimethyl-8-(D-ribityl)lumazine + 2 H2O + Orthophosphate (R04457, EC 2.5.1.78). Catalysed by 6,7-dimethyl-8-ribityllumazine synthase: GN303_02305.
7) 6,7-Dimethyl-8-(D-ribityl)lumazine => Riboflavin. 2 6,7-Dimethyl-8-(D-ribityl)lumazine <=> Riboflavin + 5-Amino-6-(1-D-ribitylamino)uracil (R00066, EC 2.5.1.9). Catalysed by riboflavin synthase: GN303_02295.
8) Riboflavin => FMN. ATP + Riboflavin <=> ADP + FMN (R00549, EC 2.7.1.26). Catalysed by riboflavin kinase / FMN adenylyltransferase: GN303_06075.
9) FMN => FAD. ATP + FMN <=> Diphosphate + FAD (R00161, EC 2.7.7.2). Catalysed by riboflavin kinase / FMN adenylyltransferase: GN303_06075.

Reaction sequence 14 (genes listed for only part of it)
1) L-Glutamate => L-Glutamyl-tRNA(Glu). tRNA(Glu) + L-Glutamate + ATP <=> L-Glutamyl-tRNA(Glu) + Diphosphate + AMP (R05578, EC 6.1.1.17). Catalysed by glutamyl-tRNA synthetase: GN303_05865, GN303_05980.
2) L-Glutamyl-tRNA(Glu) => (S)-4-Amino-5-oxopentanoate. Reaction R04109. No gene is listed for this step.
3) (S)-4-Amino-5-oxopentanoate => 5-Aminolevulinate. Reaction R02272. No gene is listed for this step.
4) 5-Aminolevulinate => Porphobilinogen. 2 5-Aminolevulinate <=> Porphobilinogen + 2 H2O (R00036, EC 4.2.1.24). Catalysed by porphobilinogen synthase: hemB (GN303_04190).
5) Porphobilinogen => Hydroxymethylbilane. 4 Porphobilinogen + H2O <=> Hydroxymethylbilane + 4 Ammonia (R00084, EC 2.5.1.61). Catalysed by hydroxymethylbilane synthase: hemC (GN303_05675).
6) Hydroxymethylbilane => Uroporphyrinogen III. Hydroxymethylbilane <=> Uroporphyrinogen III + H2O (R03165, EC 4.2.1.75). Catalysed by uroporphyrinogen-III synthase: GN303_05670.
7) Uroporphyrinogen III => Coproporphyrinogen III. Uroporphyrinogen III <=> Coproporphyrinogen III + 4 CO2 (R03197, EC 4.1.1.37). Catalysed by uroporphyrinogen decarboxylase: GN303_00100.
8) Coproporphyrinogen III => Protoporphyrinogen IX. Coproporphyrinogen III + 2 S-Adenosyl-L-methionine <=> Protoporphyrinogen IX + 2 CO2 + 2 L-Methionine + 2 5'-Deoxyadenosine (R06895, EC 1.3.98.3). Catalysed by oxygen-independent coproporphyrinogen III oxidase: hemN (GN303_08745).
9) Protoporphyrinogen IX => Protoporphyrin. Protoporphyrinogen IX + 3 Acceptor <=> Protoporphyrin + 3 Reduced acceptor (R12605, EC 1.3.99.-). Catalysed by protoporphyrinogen IX oxidase: hemJ (GN303_00110).
10) Protoporphyrin => Heme. Protoporphyrin + Fe2+ <=> Heme + 2 H+ (R00310, EC 4.98.1.1). Catalysed by protoporphyrin/coproporphyrin ferrochelatase: GN303_02445.

Reaction sequence 15
1) L-Glutamine => Carbamoyl phosphate. 2 ATP + L-Glutamine + HCO3- + H2O <=> 2 ADP + Orthophosphate + L-Glutamate + Carbamoyl phosphate (R00575, EC 6.3.5.5). Catalysed by carbamoyl-phosphate synthase large subunit: carB (GN303_06565); carbamoyl-phosphate synthase small subunit: carA (GN303_06560).
2) Carbamoyl phosphate => N-Carbamoyl-L-aspartate. Carbamoyl phosphate + L-Aspartate <=> Orthophosphate + N-Carbamoyl-L-aspartate (R01397, EC 2.1.3.2). Catalysed by aspartate carbamoyltransferase catalytic subunit: GN303_05985.
3) N-Carbamoyl-L-aspartate => (S)-Dihydroorotate. (S)-Dihydroorotate + H2O <=> N-Carbamoyl-L-aspartate (R01993, EC 3.5.2.3). Catalysed by dihydroorotase: GN303_03755, GN303_05990.
4) (S)-Dihydroorotate => Orotate. (S)-Dihydroorotate + NAD+ <=> Orotate + H+ + NADH (R01869, EC 1.3.1.14). Catalysed by dihydroorotate dehydrogenase (NAD+) catalytic subunit: GN303_05145.
5) Orotate + 5-Phospho-alpha-D-ribose 1-diphosphate => Orotidine 5'-phosphate. Orotidine 5'-phosphate + Diphosphate <=> Orotate + 5-Phospho-alpha-D-ribose 1-diphosphate (R01870, EC 2.4.2.10). Catalysed by orotate phosphoribosyltransferase: GN303_06965.
6) Orotidine 5'-phosphate => UMP. Orotidine 5'-phosphate <=> UMP + CO2 (R00965, EC 4.1.1.23). Catalysed by orotidine-5'-phosphate decarboxylase: pyrF (GN303_07950).

Reaction sequence 16 (genes listed for only part of it)
1) Chorismate <=> 4-Hydroxybenzoate. 4-Hydroxybenzoate + Pyruvate <=> Chorismate (R01302, EC 4.1.3.40). Catalysed by chorismate lyase: GN303_06570.
2) 4-Hydroxybenzoate + all-trans-Polyprenyl diphosphate => 4-Hydroxy-3-polyprenylbenzoate. all-trans-Polyprenyl diphosphate + 4-Hydroxybenzoate <=> 4-Hydroxy-3-polyprenylbenzoate + Diphosphate (R05000, EC 2.5.1.39). Catalysed by 4-hydroxybenzoate polyprenyltransferase: GN303_00170.
3) 4-Hydroxy-3-polyprenylbenzoate => 2-Polyprenylphenol. Reaction R04985. No gene is listed for this step.
4) 2-Polyprenylphenol => 2-Polyprenyl-6-hydroxyphenol. Reaction R08768. No gene is listed for this step.
5) 2-Polyprenyl-6-hydroxyphenol => 2-Polyprenyl-6-methoxyphenol. 2-Polyprenyl-6-hydroxyphenol + S-Adenosyl-L-methionine <=> 2-Polyprenyl-6-methoxyphenol + S-Adenosyl-L-homocysteine (R08769, EC 2.1.1.222). Catalysed by 2-polyprenyl-6-hydroxyphenyl methylase / 3-demethylubiquinone-9 3-methyltransferase: ubiG (GN303_00960).
6) 2-Polyprenyl-6-methoxyphenol => 2-Methoxy-6-all-trans-polyprenyl-1,4-benzoquinol. Reaction R12658. No gene is listed for this step.
7) 2-Methoxy-6-all-trans-polyprenyl-1,4-benzoquinol => 5-Methoxy-2-methyl-3-(all-trans-polyprenyl)benzene-1,4-diol. S-Adenosyl-L-methionine + 2-Methoxy-6-all-trans-polyprenyl-1,4-benzoquinol <=> S-Adenosyl-L-homocysteine + 5-Methoxy-2-methyl-3-(all-trans-polyprenyl)benzene-1,4-diol (R09737, EC 2.1.1.201). Catalysed by demethylmenaquinone methyltransferase / 2-methoxy-6-polyprenyl-1,4-benzoquinol methylase: GN303_04375.
8) 5-Methoxy-2-methyl-3-(all-trans-polyprenyl)benzene-1,4-diol => 3-Demethylubiquinol. Reaction R12067. No gene is listed for this step.
9) 3-Demethylubiquinol => Ubiquinol. S-Adenosyl-L-methionine + 3-Demethylubiquinol <=> S-Adenosyl-L-homocysteine + Ubiquinol (R12657, EC 2.1.1.64). Catalysed by 2-polyprenyl-6-hydroxyphenyl methylase / 3-demethylubiquinone-9 3-methyltransferase: ubiG.

Reaction sequence 17 (genes listed for only part of it)
1) Sulfur-carrier protein => Adenylyl-[sulfur-carrier protein]. Reaction R07459. No gene is listed for this step.
2) Adenylyl-[sulfur-carrier protein] => Thiocarboxy-[sulfur-carrier protein]. Reaction R07461. No gene is listed for this step.
3) New starting compound: Glycine => Iminoglycine. Glycine + Oxygen <=> Iminoglycine + Hydrogen peroxide (R07463, EC 1.4.3.19). Catalysed by glycine oxidase: GN303_02005.
4) 1-Deoxy-D-xylulose 5-phosphate + Iminoglycine + Thiocarboxy-[sulfur-carrier protein] => 2-[(2R,5Z)-2-Carboxy-4-methylthiazol-5(2H)-ylidene]ethyl phosphate. 1-Deoxy-D-xylulose 5-phosphate + Iminoglycine + Thiocarboxy-[sulfur-carrier protein] <=> 2-[(2R,5Z)-2-Carboxy-4-methylthiazol-5(2H)-ylidene]ethyl phosphate + Sulfur-carrier protein + 2 H2O (R10247, EC 2.8.1.10). Catalysed by thiazole synthase: GN303_02015.
5) 2-[(2R,5Z)-2-Carboxy-4-methylthiazol-5(2H)-ylidene]ethyl phosphate => 2-(2-Carboxy-4-methylthiazol-5-yl)ethyl phosphate. Reaction R09977. No gene is listed for this step.
6) New starting compound: Aminoimidazole ribotide => 4-Amino-2-methyl-5-(phosphooxymethyl)pyrimidine. Reaction R03472. No gene is listed for this step.
7) 4-Amino-2-methyl-5-(phosphooxymethyl)pyrimidine => 4-Amino-5-hydroxymethyl-2-methylpyrimidine diphosphate. ATP + 4-Amino-2-methyl-5-(phosphooxymethyl)pyrimidine <=> ADP + 4-Amino-5-hydroxymethyl-2-methylpyrimidine diphosphate (R04509, EC 2.7.4.7). Catalysed by hydroxymethylpyrimidine/phosphomethylpyrimidine kinase: thiD (GN303_04960).
8) 4-Amino-5-hydroxymethyl-2-methylpyrimidine diphosphate + 2-(2-Carboxy-4-methylthiazol-5-yl)ethyl phosphate => Thiamin monophosphate. 4-Amino-5-hydroxymethyl-2-methylpyrimidine diphosphate + 2-(2-Carboxy-4-methylthiazol-5-yl)ethyl phosphate <=> Thiamin monophosphate + Diphosphate + CO2 (R10712, EC 2.5.1.3). Catalysed by thiamine-phosphate pyrophosphorylase: GN303_02020, thiE (GN303_03315).
9) Thiamin monophosphate => Thiamin diphosphate. ATP + Thiamin monophosphate <=> ADP + Thiamin diphosphate (R00617, EC 2.7.4.16). Catalysed by thiamine-monophosphate kinase: thiL (GN303_04330).

Reaction sequence 18 (genes listed for only part of it)
1) Tetrahydrofolate => 5,10-Methylenetetrahydrofolate. 5,10-Methylenetetrahydrofolate + Glycine + H2O <=> Tetrahydrofolate + L-Serine (R00945, EC 2.1.2.1). Catalysed by glycine hydroxymethyltransferase: GN303_04200.
2) 5,10-Methylenetetrahydrofolate <=> 5,10-Methenyltetrahydrofolate. 5,10-Methylenetetrahydrofolate + NADP+ <=> 5,10-Methenyltetrahydrofolate + NADPH (R01220, EC 1.5.1.5). Catalysed by methylenetetrahydrofolate dehydrogenase (NADP+) / methenyltetrahydrofolate cyclohydrolase: folD (GN303_07980).
3) 5,10-Methenyltetrahydrofolate <=> 10-Formyltetrahydrofolate. 5,10-Methenyltetrahydrofolate + H2O <=> 10-Formyltetrahydrofolate + H+ (R01655, EC 3.5.4.9). Catalysed by methylenetetrahydrofolate dehydrogenase (NADP+) / methenyltetrahydrofolate cyclohydrolase: folD.
4) 10-Formyltetrahydrofolate => Tetrahydrofolate. Reaction R00943. No gene is listed for this step.

Reaction sequence 19 (genes listed for only part of it)
1) L-Valine <=> 3-Methyl-2-oxobutanoic acid. L-Valine + 2-Oxoglutarate <=> 3-Methyl-2-oxobutanoic acid + L-Glutamate (R01214, EC 2.6.1.42). Catalysed by branched-chain amino acid aminotransferase: GN303_04980.
2) 3-Methyl-2-oxobutanoic acid => 2-Dehydropantoate. 5,10-Methylenetetrahydrofolate + 3-Methyl-2-oxobutanoic acid + H2O <=> Tetrahydrofolate + 2-Dehydropantoate (R01226, EC 2.1.2.11). Catalysed by 3-methyl-2-oxobutanoate hydroxymethyltransferase: panB (GN303_04120).
3) 2-Dehydropantoate => (R)-Pantoate. Reaction R02472. No gene is listed for this step.
4) New starting compound: L-Aspartate => beta-Alanine. Reaction R00489. No gene is listed for this step.
5) (R)-Pantoate + beta-Alanine => Pantothenate. ATP + (R)-Pantoate + beta-Alanine <=> AMP + Diphosphate + Pantothenate (R02473, EC 6.3.2.1). Catalysed by pantoate--beta-alanine ligase: GN303_07555.

Further reactions
Demethylmenaquinol => Menaquinol. Demethylmenaquinol + S-Adenosyl-L-methionine <=> Menaquinol + S-Adenosyl-L-homocysteine (R09736, EC 2.1.1.163). Catalysed by demethylmenaquinone methyltransferase / 2-methoxy-6-polyprenyl-1,4-benzoquinol methylase: GN303_04375.
Coproporphyrin III => Fe-coproporphyrin III. Fe-coproporphyrin III + 2 H+ <=> Coproporphyrin III + Fe2+ (R11329, EC 4.99.1.9). Catalysed by protoporphyrin/coproporphyrin ferrochelatase: GN303_02445.
Glycine => 5-Aminolevulinate. Succinyl-CoA + Glycine <=> 5-Aminolevulinate + CoA + CO2 (R00830, EC 2.3.1.37). Catalysed by 5-aminolevulinate synthase: hemA (GN303_07320).
Sirohydrochlorin => Siroheme. Siroheme + 2 H+ <=> Fe2+ + Sirohydrochlorin (R02864, EC 4.99.1.4). Catalysed by uroporphyrin-III C-methyltransferase / precorrin-2 dehydrogenase / sirohydrochlorin ferrochelatase: cobA.
7,8-Dihydroneopterin => 6-(Hydroxymethyl)-7,8-dihydropterin. 7,8-Dihydroneopterin <=> Glycolaldehyde + 6-(Hydroxymethyl)-7,8-dihydropterin (R03504, EC 4.1.2.25). Catalysed by 7,8-dihydroneopterin aldolase/epimerase/oxygenase: folB (GN303_02910).
6-(Hydroxymethyl)-7,8-dihydropterin => Dihydropteroate. 6-(Hydroxymethyl)-7,8-dihydropterin + 4-Aminobenzoate <=> Dihydropteroate + H2O (R03066, EC 2.5.1.15). Catalysed by dihydropteroate synthase: folP (GN303_03255).
6-Hydroxymethyl-7,8-dihydropterin diphosphate => Dihydropteroate. 6-Hydroxymethyl-7,8-dihydropterin diphosphate + 4-Aminobenzoate <=> Diphosphate + Dihydropteroate (R03067, EC 2.5.1.15). Catalysed by dihydropteroate synthase: folP.
Dihydropteroate => Dihydrofolate. ATP + Dihydropteroate + L-Glutamate <=> ADP + Orthophosphate + Dihydrofolate (R02237, EC 6.3.2.12, 6.3.2.17). Catalysed by dihydrofolate synthase / folylpolyglutamate synthase: GN303_08565.
D-Glucose 1-phosphate => UDP-glucose. UTP + D-Glucose 1-phosphate <=> Diphosphate + UDP-glucose (R00289, EC 2.7.7.9). Catalysed by UTP--glucose-1-phosphate uridylyltransferase: galU (GN303_00880).
UDP-glucose => UDP-glucuronate. UDP-glucose + H2O + 2 NAD+ <=> UDP-glucuronate + 2 NADH + 2 H+ (R00286, EC 1.1.1.22). Catalysed by UDPglucose 6-dehydrogenase: GN303_00720.
2-Oxo-3-hydroxy-4-phosphobutanoate <=> O-Phospho-4-hydroxy-L-threonine. O-Phospho-4-hydroxy-L-threonine + 2-Oxoglutarate <=> 2-Oxo-3-hydroxy-4-phosphobutanoate + L-Glutamate (R05085, EC 2.6.1.52). Catalysed by phosphoserine aminotransferase: GN303_01610.
8-Amino-7-(carboxyamino)nonanoate => Dethiobiotin. 8-Amino-7-(carboxyamino)nonanoate + ATP <=> Dethiobiotin + ADP + Orthophosphate (R12934, EC 6.3.3.3). Catalysed by dethiobiotin synthetase: bioD.
D-Ribose 5-phosphate + D-Glyceraldehyde 3-phosphate + L-Glutamine => Pyridoxal phosphate. D-Ribose 5-phosphate + D-Glyceraldehyde 3-phosphate + L-Glutamine <=> Pyridoxal phosphate + L-Glutamate + 3 H2O + Orthophosphate (R10089, EC 4.3.3.6). Catalysed by pyridoxal 5'-phosphate synthase pdxS subunit: pdxS (GN303_02665); pyridoxal 5'-phosphate synthase pdxT subunit: pdxT (GN303_02670).
Chorismate => 4-Amino-4-deoxychorismate. Chorismate + L-Glutamine <=> 4-Amino-4-deoxychorismate + L-Glutamate (R01716, EC 2.6.1.85). Catalysed by para-aminobenzoate synthetase / 4-amino-4-deoxychorismate lyase: pabB (GN303_01540).
4-Amino-4-deoxychorismate => 4-Aminobenzoate. 4-Amino-4-deoxychorismate <=> 4-Aminobenzoate + Pyruvate (R05553, EC 4.1.3.38). Catalysed by para-aminobenzoate synthetase / 4-amino-4-deoxychorismate lyase: pabB.
Heme => Heme O. Heme + H2O + trans,trans-Farnesyl diphosphate <=> Heme O + Diphosphate (R07411, EC 2.5.1.141). Catalysed by heme o synthase: GN303_05740.
Heme O => Heme A. Heme O + H2O + 2 Acceptor <=> Heme A + 2 Reduced acceptor (R07412, EC 1.17.99.9). Catalysed by heme a synthase: GN303_00375.
GTP => 7,8-Dihydroneopterin 3'-triphosphate. GTP + H2O <=> 7,8-Dihydroneopterin 3'-triphosphate + Formate (R00424, EC 3.5.4.16). Catalysed by GTP cyclohydrolase IA: folE (GN303_00270).
7,8-Dihydroneopterin 3'-triphosphate => 6-Pyruvoyltetrahydropterin. 7,8-Dihydroneopterin 3'-triphosphate <=> 6-Pyruvoyltetrahydropterin + Triphosphate (R04286, EC 4.2.3.12). Catalysed by 6-pyruvoyltetrahydropterin/6-carboxytetrahydropterin synthase: GN303_00160.
4-Methyl-5-(2-phosphooxyethyl)thiazole + 4-Amino-5-hydroxymethyl-2-methylpyrimidine diphosphate => Thiamin monophosphate. 4-Amino-5-hydroxymethyl-2-methylpyrimidine diphosphate + 4-Methyl-5-(2-phosphooxyethyl)thiazole <=> Diphosphate + Thiamin monophosphate (R03223, EC 2.5.1.3). Catalysed by thiamine-phosphate pyrophosphorylase: GN303_02020, thiE.
NAD+ => NADP+. ATP + NAD+ <=> ADP + NADP+ (R00104, EC 2.7.1.23). Catalysed by NAD+ kinase: GN303_08145.
Tetrahydrofolate <=> THF-L-glutamate. ATP + Tetrahydrofolate + L-Glutamate <=> ADP + Orthophosphate + THF-L-glutamate (R00942, EC 6.3.2.17). Catalysed by dihydrofolate synthase / folylpolyglutamate synthase: GN303_08565.
UDP-glucuronate <=> UDP-D-galacturonate (R01385, EC 5.1.3.6). Catalysed by UDP-glucuronate 4-epimerase: GN303_01305.
Thiamine => 5-(2-Hydroxyethyl)-4-methylthiazole + 4-Amino-5-hydroxymethyl-2-methylpyrimidine. Thiamine + H2O <=> 4-Amino-5-hydroxymethyl-2-methylpyrimidine + 5-(2-Hydroxyethyl)-4-methylthiazole + H+ (R02133, EC 3.5.99.2). Catalysed by thiaminase (transcriptional activator TenA): tenA (GN303_06285).
4-Amino-5-hydroxymethyl-2-methylpyrimidine => 4-Amino-2-methyl-5-(phosphooxymethyl)pyrimidine. ATP + 4-Amino-5-hydroxymethyl-2-methylpyrimidine <=> ADP + 4-Amino-2-methyl-5-(phosphooxymethyl)pyrimidine (R03471, EC 2.7.1.49). Catalysed by hydroxymethylpyrimidine/phosphomethylpyrimidine kinase: thiD.
5-(2-Hydroxyethyl)-4-methylthiazole => 4-Methyl-5-(2-phosphooxyethyl)thiazole. ATP + 5-(2-Hydroxyethyl)-4-methylthiazole <=> ADP + 4-Methyl-5-(2-phosphooxyethyl)thiazole (R04448, EC 2.7.1.50). Catalysed by hydroxyethylthiazole kinase: thiM (GN303_00390).
Enzyme N6-(dihydrolipoyl)lysine <=> Enzyme N6-(lipoyl)lysine. Enzyme N6-(dihydrolipoyl)lysine + NAD+ <=> Enzyme N6-(lipoyl)lysine + NADH + H+ (R07618, EC 1.8.1.4). Catalysed by dihydrolipoyl dehydrogenase: GN303_08090.
L-Methionine => S-Adenosyl-L-methionine. Orthophosphate + Diphosphate + S-Adenosyl-L-methionine <=> ATP + L-Methionine + H2O (R00177, EC 2.5.1.6). Catalysed by S-adenosylmethionine synthetase: GN303_00025.
Nicotinate => Nicotinate D-ribonucleotide. Nicotinate D-ribonucleotide + Diphosphate + ADP + Orthophosphate <=> Nicotinate + 5-Phospho-alpha-D-ribose 1-diphosphate + ATP + H2O + H+ (R01724, EC 6.3.4.21). Catalysed by nicotinate phosphoribosyltransferase: GN303_05875.
Cob(I)alamin => Cobamide coenzyme. ATP + Cob(I)alamin <=> Triphosphate + Cobamide coenzyme (R01492, EC 2.5.1.17). Catalysed by cob(I)alamin adenosyltransferase: cobO.
L-Cysteine => [Enzyme]-S-sulfanylcysteine. [Enzyme]-cysteine + L-Cysteine <=> [Enzyme]-S-sulfanylcysteine + L-Alanine (R07460, EC 2.8.1.7). Catalysed by cysteine desulfurase: GN303_01825, GN303_01830.
Reduced FMN => Dimethylbenzimidazole. Reduced FMN + Oxygen <=> Dimethylbenzimidazole + D-Erythrose 4-phosphate + H2O (R09083, EC 1.13.11.79). Catalysed by 5,6-dimethylbenzimidazole synthase: bluB (GN303_02610).
THF-polyglutamate <=> THF-polyglutamate. ATP + THF-polyglutamate(n) + L-Glutamate <=> ADP + Orthophosphate + THF-polyglutamate(n+1) (R04241, EC 6.3.2.17). Catalysed by dihydrofolate synthase / folylpolyglutamate synthase: GN303_08565.

Other genes on the map
folK (GN303_05430): 2-amino-4-hydroxy-6-hydroxymethyldihydropteridine diphosphokinase [K00950; EC 2.7.6.3]

This pathway is Biosynthesis of cofactors - Commensalibacter melissae ESL0284.
KEGG pathway comm01240

Modules complete in this genome
Adenine ribonucleotide biosynthesis, IMP => ADP,ATP (M00049)
Pyrimidine ribonucleotide biosynthesis, UMP => UDP/UTP,CDP/CTP (M00052)
NAD biosynthesis, aspartate => quinolinate => NAD (M00115)
Glutathione biosynthesis, glutamate => glutathione (M00118)
Coenzyme A biosynthesis, pantothenate => CoA (M00120)
Cobalamin biosynthesis, cobyrinate a,c-diamide => cobalamin (M00122)
Biotin biosynthesis, pimeloyl-ACP/CoA => biotin (M00123)
Pimeloyl-ACP biosynthesis, BioC-BioH pathway, malonyl-ACP => pimeloyl-ACP (M00572)
Lipoic acid biosynthesis, plants and bacteria, octanoyl-ACP => dihydrolipoyl-E2/H (M00881)
Molybdenum cofactor biosynthesis, GTP => molybdenum cofactor (M00880)
Pyridoxal phosphate biosynthesis, R5P + glyceraldehyde-3P + glutamine => pyridoxal-P (M00916)
